NAD Biosynthesis (SMP0403428)

Organism: Methylobacterium radiotolerans JCM 2831
Category: Metabolite Pathway / Metabolic
Propagated by homology from SMP0000849

Description
Nicotinamide adenine dinucleotide (NAD) can be biosynthesized from L-aspartic acid. This amino acid reacts with oxygen through an L-aspartate oxidase resulting in a hydrogen ion, hydrogen peroxide and an iminoaspartic acid. The latter compound interacts with dihydroxyacetone phosphate through a quinolinate synthase A, resulting in a phosphate, water, and a quinolic acid. Quinolic acid interacts with phosphoribosyl pyrophosphate and hydrogen ion through a quinolinate phosphoribosyltransferase resulting in pyrophosphate, carbon dioxide and nicotinate beta-D-ribonucleotide. The latter is adenylated through an ATP driven nicotinate-mononucleotide adenylyltransferase releasing a pyrophosphate and resulting in a nicotinic acid adenine dinucleotide. Nicotinic acid adenine dinucleotide is processed through an NAD synthetase, NH3-dependent in two different manners. In the first case, Nicotinic acid adenine dinucleotide interacts with ATP, L-glutamine and water through the enzyme and results in hydrogen ion, AMP, pyrophosphate, L-glutamic acid and NAD. In the second case, Nicotinic acid adenine dinucleotide interacts with ATP and ammonium through the enzyme resulting in a pyrophosphate, AMP, hydrogen ion and NAD. NAD then proceeds to regulate its own pathway by repressing L-aspartate oxidase. As a general rule, most prokaryotes utilize the aspartate de novo pathway, in which the nicotinate moiety of NAD is synthesized from aspartate , while in eukaryotes, the de novo pathway starts with tryptophan.